Transport in Corynebacterium resistens DSM 45100
Subsystem of KBase model GCF_000177535.2, a genome-scale metabolic model of Corynebacterium resistens DSM 45100. It holds 52 reactions and 35 genes.
The model file names no subsystems; reactions are grouped by the subsystem or pathway that their identifiers have in BiGG, VMH, KEGG or MetaCyc, so a group may be only a fragment of its pathway.

- H2O [cytosol] + ATP [cytosol] + L-methionine R-oxide [extracellular space] -> ADP [cytosol] + Phosphate [cytosol] + H+ [cytosol] + L-methionine R-oxide [cytosol]. L-methionine R-oxide transport via ABC system, encoded by CRES_RS09315 and CRES_RS09305.
- H2O [cytosol] + ATP [cytosol] + Pb [cytosol] -> ADP [cytosol] + Phosphate [cytosol] + H+ [cytosol] + Pb [extracellular space]. Lead (Pb+2) ABC transporter, encoded by CRES_RS10055 and CRES_RS07775 and CRES_RS03620.
- H2O [cytosol] + ATP [cytosol] + L-alanylglycine [extracellular space] -> ADP [cytosol] + Phosphate [cytosol] + H+ [cytosol] + L-alanylglycine [cytosol]. oligopeptide-transporting ATPase (EC 3.6.3.23, 3.A.1.5.-), encoded by CRES_RS04915 or CRES_RS04920 or (CRES_RS00435 and CRES_RS00705) or CRES_RS04910.
- H2O [cytosol] + ATP [cytosol] + ala-L-Thr-L [extracellular space] -> ADP [cytosol] + Phosphate [cytosol] + H+ [cytosol] + ala-L-Thr-L [cytosol]. Dipeptide transport via ABC system (ala-thr) (EC 3.A.1.5.-), encoded by CRES_RS04915 or CRES_RS04920 or (CRES_RS00435 and CRES_RS00705) or CRES_RS04910.
- PPi [cytosol] + H+ [cytosol] -> PPi [extracellular space] + H+ [extracellular space]. phosphate ABC transporter permease protein, encoded by CRES_RS01075 and CRES_RS01070.
- H2O [cytosol] + ATP [cytosol] + ala-L-glu-L [extracellular space] -> ADP [cytosol] + Phosphate [cytosol] + H+ [cytosol] + ala-L-glu-L [cytosol]. Dipeptide transport via ABC system (ala-glu) (EC 3.A.1.5.-), encoded by CRES_RS04915 or CRES_RS04920 or (CRES_RS00435 and CRES_RS00705) or CRES_RS04910.
- H2O [cytosol] + ATP [cytosol] + Cys-Gly [extracellular space] -> ADP [cytosol] + Phosphate [cytosol] + H+ [cytosol] + Cys-Gly [cytosol]. oligopeptide-transporting ATPase (EC 3.6.3.23, 3.A.1.5.-), encoded by CRES_RS04915 or CRES_RS04920 or (CRES_RS00435 and CRES_RS00705) or CRES_RS04910.
- NH3 [extracellular space] <-> NH3 [cytosol]. Ammonia transport via diffusion, encoded by CRES_RS06630.
- H2O [cytosol] + ATP [cytosol] + Gly-Met [extracellular space] -> ADP [cytosol] + Phosphate [cytosol] + H+ [cytosol] + Gly-Met [cytosol]. oligopeptide-transporting ATPase (EC 3.6.3.23, 3.A.1.5.-), encoded by CRES_RS04915 or CRES_RS04920 or (CRES_RS00435 and CRES_RS00705) or CRES_RS04910.
- 0.5 O2 [cytosol] + 2.5 H+ [cytosol] + Ubiquinol-8 [cytosol] -> H2O [cytosol] + 2.5 H+ [extracellular space] + Ubiquinone-8 [cytosol]. cytochrome oxidase bo3 (ubiquinol-8: 2.5 protons), encoded by CRES_RS10215 or (CRES_RS03935 and CRES_RS03930).
- H2O [cytosol] + ATP [cytosol] + ala-L-asp-L [extracellular space] -> ADP [cytosol] + Phosphate [cytosol] + H+ [cytosol] + ala-L-asp-L [cytosol]. oligopeptide-transporting ATPase (EC 3.6.3.23, 3.A.1.5.-), encoded by CRES_RS04915 or CRES_RS04920 or (CRES_RS00435 and CRES_RS00705) or CRES_RS04910.
- H2O [cytosol] + ATP [cytosol] + Gly-Phe [extracellular space] -> ADP [cytosol] + Phosphate [cytosol] + H+ [cytosol] + Gly-Phe [cytosol]. Gly-Phe ABC transporters (EC 3.A.1.5.-), encoded by CRES_RS04915 or CRES_RS04920 or (CRES_RS00435 and CRES_RS00705) or CRES_RS04910.
- H2O [cytosol] + ATP [cytosol] + Gly-Cys [extracellular space] -> ADP [cytosol] + Phosphate [cytosol] + H+ [cytosol] + Gly-Cys [cytosol]. Gly-Cys ABC transporters (EC 3.A.1.5.-), encoded by CRES_RS04915 or CRES_RS04920 or (CRES_RS00435 and CRES_RS00705) or CRES_RS04910.
- H2O [cytosol] + ATP [cytosol] + Gly-Gln [extracellular space] -> ADP [cytosol] + Phosphate [cytosol] + H+ [cytosol] + Gly-Gln [cytosol]. oligopeptide-transporting ATPase (EC 3.6.3.23, 3.A.1.5.-), encoded by CRES_RS04915 or CRES_RS04920 or (CRES_RS00435 and CRES_RS00705) or CRES_RS04910.
- H+ [extracellular space] + Allantoin [extracellular space] <-> H+ [cytosol] + Allantoin [cytosol]. allantoin transport in via proton symport, encoded by CRES_RS02560.
- H2O [cytosol] + ATP [cytosol] + 2 Citrate [extracellular space] + fe3 [extracellular space] -> ADP [cytosol] + Phosphate [cytosol] + H+ [cytosol] + 2 Citrate [cytosol] + fe3 [cytosol]. iron (III) dicitrate transport via ABC system, encoded by CRES_RS00295 or (CRES_RS00305 and CRES_RS00150).
- H+ [extracellular space] + Cytosine [extracellular space] <-> H+ [cytosol] + Cytosine [cytosol]. cytosine transport in via proton symport, encoded by CRES_RS02560.
- H+ [extracellular space] + Thiamin [extracellular space] <-> H+ [cytosol] + Thiamin [cytosol]. Thiamine transporter, encoded by CRES_RS02560.
- Phosphate [cytosol] + H+ [cytosol] -> Phosphate [extracellular space] + H+ [extracellular space]. Inorganic phosphate transporter (EC 2.A.20.-.-), encoded by CRES_RS01075 and CRES_RS01070.
- Zn2+ [cytosol] + H+ [extracellular space] + K+ [extracellular space] <-> Zn2+ [extracellular space] + H+ [cytosol] + K+ [cytosol]. ZN2t4, encoded by CRES_RS11105.
- H2O [cytosol] + ATP [cytosol] + Gly-Tyr [extracellular space] -> ADP [cytosol] + Phosphate [cytosol] + H+ [cytosol] + Gly-Tyr [cytosol]. Gly-Try ABC transporters (EC 3.A.1.5.-), encoded by CRES_RS04915 or CRES_RS04920 or (CRES_RS00435 and CRES_RS00705) or CRES_RS04910.
- Co2+ [cytosol] <-> Co2+ [extracellular space]. cobalt transport in/out via permease (no H+), encoded by CRES_RS03640.
- H2O [cytosol] + ATP [cytosol] + L-Methionine S-oxide [extracellular space] -> ADP [cytosol] + Phosphate [cytosol] + H+ [cytosol] + L-Methionine S-oxide [cytosol]. L-methionine S-oxide transport via ABC system, encoded by CRES_RS09315 and CRES_RS09305.
- 2-Oxoglutarate [extracellular space] + H+ [extracellular space] <-> 2-Oxoglutarate [cytosol] + H+ [cytosol]. Transport of a-ketoglutarate, extracellular (EC 2.A.1.6.-), encoded by CRES_RS11175.
- H2O [cytosol] + ATP [cytosol] + Ala-Leu [extracellular space] -> ADP [cytosol] + Phosphate [cytosol] + H+ [cytosol] + Ala-Leu [cytosol]. oligopeptide-transporting ATPase (EC 3.6.3.23, 3.A.1.5.-), encoded by CRES_RS04915 or CRES_RS04920 or (CRES_RS00435 and CRES_RS00705) or CRES_RS04910.
- H+ [extracellular space] + K+ [extracellular space] + Cd2+ [cytosol] <-> H+ [cytosol] + K+ [cytosol] + Cd2+ [extracellular space]. cadminum transport out via antiport, encoded by CRES_RS11105.
- H2O [cytosol] + ATP [cytosol] + gly-asp-L [extracellular space] -> ADP [cytosol] + Phosphate [cytosol] + H+ [cytosol] + gly-asp-L [cytosol]. oligopeptide-transporting ATPase (EC 3.6.3.23), encoded by CRES_RS04915 or CRES_RS04920 or (CRES_RS00435 and CRES_RS00705) or CRES_RS04910.
- H2O [cytosol] + ATP [cytosol] + Fe(III)dicitrate [extracellular space] -> ADP [cytosol] + Phosphate [cytosol] + H+ [cytosol] + Fe(III)dicitrate [cytosol]. Fe(III)dicitrate-ABC transport (EC 3.6.3.34, 7.2.2.r), encoded by CRES_RS00295 and CRES_RS00305 and CRES_RS00150.
- H+ [extracellular space] + HYXN [extracellular space] <-> H+ [cytosol] + HYXN [cytosol]. Hypoxanthine ion-coupled transport, encoded by CRES_RS01725.
- H2O [cytosol] + ATP [cytosol] + gly-pro-L [extracellular space] -> ADP [cytosol] + Phosphate [cytosol] + H+ [cytosol] + gly-pro-L [cytosol]. Dipeptide transport via ABC system (gly-pro-L) (EC 3.A.1.5.-), encoded by CRES_RS04915 or CRES_RS04920 or (CRES_RS00435 and CRES_RS00705) or CRES_RS04910.
- Sulfate [extracellular space] + H+ [extracellular space] <-> Sulfate [cytosol] + H+ [cytosol]. sulfate transport in via proton symport (EC 2.A.53.-.-), encoded by CRES_RS00275.
- 0.5 O2 [cytosol] + 6 H+ [cytosol] + 2 Cytochrome c2+ [cytosol] <-> H2O [cytosol] + 4 H+ [extracellular space] + 2 Cytochrome c3+ [cytosol]. cytochrome-c oxidase (H+/e- = 2) (EC 1.9.3.1), encoded by CRES_RS02155 and CRES_RS03905 and CRES_RS03920.
- H2O [cytosol] + ATP [cytosol] + Gly-Leu [extracellular space] -> ADP [cytosol] + Phosphate [cytosol] + H+ [cytosol] + Gly-Leu [cytosol]. Gly-Leu ABC transporters (EC 3.A.1.5.-), encoded by CRES_RS04915 or CRES_RS04920 or (CRES_RS00435 and CRES_RS00705) or CRES_RS04910.
- H2O [cytosol] + ATP [cytosol] + BIOT [extracellular space] -> ADP [cytosol] + Phosphate [cytosol] + H+ [cytosol] + BIOT [cytosol]. Biotin ABC transporter, encoded by CRES_RS06250.
- H2O [cytosol] + ATP [cytosol] + Mn2+ [extracellular space] -> ADP [cytosol] + Phosphate [cytosol] + Mn2+ [cytosol] + H+ [cytosol]. ABC-type manganese permease complex (EC 3.6.3.35, 3.A.1.15.-, 7.2.2.c), encoded by CRES_RS08375 and CRES_RS08385.
- O2 [extracellular space] <-> O2 [cytosol]. O2 transport via diffusion, no gene assigned.
- H+ [extracellular space] + Choline [extracellular space] <-> H+ [cytosol] + Choline [cytosol]. choline transport via proton symport, encoded by CRES_RS06590 and CRES_RS08530.
- H2O [cytosol] + ATP [cytosol] + gly-glu-L [extracellular space] -> ADP [cytosol] + Phosphate [cytosol] + H+ [cytosol] + gly-glu-L [cytosol]. Dipeptide transport via ABC system (gly-glu), encoded by CRES_RS04915 or CRES_RS04920 or (CRES_RS00435 and CRES_RS00705) or CRES_RS04910.
- H2O [cytosol] + ATP [cytosol] + Ala-Gln [extracellular space] -> ADP [cytosol] + Phosphate [cytosol] + H+ [cytosol] + Ala-Gln [cytosol]. oligopeptide-transporting ATPase (EC 3.6.3.23, 3.A.1.5.-), encoded by CRES_RS04915 or CRES_RS04920 or (CRES_RS00435 and CRES_RS00705) or CRES_RS04910.
- H+ [extracellular space] + Uracil [extracellular space] <-> H+ [cytosol] + Uracil [cytosol]. Uracil permease (EC 2.A.40.-.-), encoded by CRES_RS02560 or CRES_RS06175.
- H2O [cytosol] + ATP [cytosol] + met-L-ala-L [extracellular space] -> ADP [cytosol] + Phosphate [cytosol] + H+ [cytosol] + met-L-ala-L [cytosol]. Dipeptide transport via ABC system (met-ala) (EC 3.A.1.5.-), encoded by CRES_RS04915 or CRES_RS04920 or (CRES_RS00435 and CRES_RS00705) or CRES_RS04910.
- H2O [cytosol] + ATP [cytosol] + gly-asn-L [extracellular space] -> ADP [cytosol] + Phosphate [cytosol] + H+ [cytosol] + gly-asn-L [cytosol]. Dipeptide transport via ABC system (gly-asn) (EC 3.A.1.5.-), encoded by CRES_RS04915 or CRES_RS04920 or (CRES_RS00435 and CRES_RS00705) or CRES_RS04910.
- H2O [cytosol] + ATP [cytosol] + Ala-His [extracellular space] -> ADP [cytosol] + Phosphate [cytosol] + H+ [cytosol] + Ala-His [cytosol]. oligopeptide-transporting ATPase (EC 3.6.3.23, 3.A.1.5.-), encoded by CRES_RS04915 or CRES_RS04920 or (CRES_RS00435 and CRES_RS00705) or CRES_RS04910.
- CO2 [extracellular space] <-> CO2 [cytosol]. CO2 transporter via diffusion, no gene assigned.
- 4-Hydroxy-benzylalcohol [cytosol] -> 4-Hydroxy-benzylalcohol [extracellular space]. transport of 4-hydroxybenzyl alcohol [extraorganism-cytosol](passive), no gene assigned.
- Cl- [extracellular space] -> Cl- [cytosol]. chlorideion transport out via diffusion, no gene assigned.
- H2O [cytosol] + ATP [cytosol] + Cu2+ [extracellular space] -> ADP [cytosol] + Phosphate [cytosol] + Cu2+ [cytosol] + H+ [cytosol]. Copper transport via ABC system, encoded by CRES_RS10055 and CRES_RS07775 and CRES_RS03620.
- H2O [cytosol] + ATP [cytosol] + Cu2+ [cytosol] -> ADP [cytosol] + Phosphate [cytosol] + Cu2+ [extracellular space] + H+ [cytosol]. Copper-transporting ATPase (EC 3.6.3.-, 3.6.3.4, 3.A.3.-.-), encoded by CRES_RS10055 and CRES_RS07775 and CRES_RS03620.
- H2O [cytosol] + ATP [cytosol] + Mg [extracellular space] -> ADP [cytosol] + Phosphate [cytosol] + H+ [cytosol] + Mg [cytosol]. Mg2+-importing ATPase (EC 3.6.3.2, 7.2.2.m), no gene assigned.
- Mg [cytosol] <-> Mg [extracellular space]. magnesium transport in/out via permease (no H+) (EC 1.A.35.-.-), encoded by CRES_RS03640.
- L-Proline [cytosol] <-> L-Proline [extracellular space]. EX_pro_L_e, encoded by CRES_RS07065.
- H+ [extracellular space] + L-Proline [extracellular space] <-> H+ [cytosol] + L-Proline [cytosol]. L-proline transport in via proton symport, encoded by CRES_RS07065.

Genes: CRES_RS09315, CRES_RS09305, CRES_RS10055, CRES_RS07775, CRES_RS03620, CRES_RS04915, CRES_RS04920, CRES_RS00435, CRES_RS00705, CRES_RS04910, CRES_RS01075, CRES_RS01070, CRES_RS06630, CRES_RS10215, CRES_RS03935, CRES_RS03930, CRES_RS02560, CRES_RS00295, CRES_RS00305, CRES_RS00150, CRES_RS11105, CRES_RS07065, CRES_RS03640, CRES_RS11175, CRES_RS01725, CRES_RS00275, CRES_RS02155, CRES_RS03905, CRES_RS03920, CRES_RS06250, CRES_RS08375, CRES_RS08385, CRES_RS06590, CRES_RS08530, CRES_RS06175